One subsystem of T_maritima_iLJ478 (ankueken/network_reduction_by_balanced_complexes), a genome-scale metabolic model of Thermotoga maritima MSB8: 4 reactions.
The model file names no subsystems; reactions are grouped by the subsystem or pathway that their identifiers have in BiGG, VMH, KEGG or MetaCyc, so a group may be only a fragment of its pathway.

Boundary reactions, cytosol, leaves the system: Di-myo-inositol 1,1' phosphate; Pyridoxal 5'-phosphate; Spermine; Thiamine diphosphate.

Subsystem: Intracellular demand